# Biosynthesis of secondary metabolites - Mycetocola spongiae (part 2 of 2)
KEGG pathway mspo01110
Organism: Mycetocola spongiae (Prokaryotes > Bacteria > Actinomycetota > Mycetocola)
Derived from the reference map by orthology, which does not show that the pathway is active here.

Further reactions:
* Pyruvate <=> Acetyl-CoA. Pyruvate + CoA + NAD+ <=> Acetyl-CoA + CO2 + NADH + H+ (R00209, EC 1.2.1.104). Catalysed by pyruvate dehydrogenase E1 component subunit alpha: pdhA (KXZ72_12465); pyruvate dehydrogenase E1 component subunit beta: KXZ72_12470; pyruvate dehydrogenase E1 component: aceE (KXZ72_01900); dihydrolipoyl dehydrogenase: lpdA; pyruvate dehydrogenase E2 component (dihydrolipoyllysine-residue acetyltransferase): KXZ72_02035, KXZ72_12475.
* Oxaloacetate <=> Phosphoenolpyruvate. GTP + Oxaloacetate <=> GDP + Phosphoenolpyruvate + CO2 (R00431, EC 4.1.1.32). Catalysed by phosphoenolpyruvate carboxykinase (GTP): KXZ72_07245.
* Oxaloacetate <=> Phosphoenolpyruvate. ITP + Oxaloacetate <=> IDP + Phosphoenolpyruvate + CO2 (R00726, EC 4.1.1.32). Catalysed by phosphoenolpyruvate carboxykinase (GTP): KXZ72_07245.
* Dopamine <=> 3,4-Dihydroxyphenylacetaldehyde. Dopamine + H2O + Oxygen <=> 3,4-Dihydroxyphenylacetaldehyde + Ammonia + Hydrogen peroxide (R04300, EC 1.4.3.4). Catalysed by monoamine oxidase: KXZ72_04685.
* L-Tyrosine <=> 3-(4-Hydroxyphenyl)pyruvate. L-Tyrosine + 2-Oxoglutarate <=> 3-(4-Hydroxyphenyl)pyruvate + L-Glutamate (R00734, EC 2.6.1.1, 2.6.1.9). Catalysed by aspartate aminotransferase: KXZ72_07720; histidinol-phosphate aminotransferase: KXZ72_04660, KXZ72_09930.
* Isopentenyl diphosphate + Geranyl diphosphate <=> 2-cis,6-trans-Farnesyl diphosphate. Geranyl diphosphate + Isopentenyl diphosphate <=> 2-cis,6-trans-Farnesyl diphosphate + Diphosphate (R08528, EC 2.5.1.68). Catalysed by short-chain Z-isoprenyl diphosphate synthase: KXZ72_13785.
* Dimethylallyl diphosphate <=> tRNA containing 6-isopentenyladenosine. Dimethylallyl diphosphate + tRNA adenine <=> Diphosphate + tRNA containing 6-isopentenyladenosine (R01122, EC 2.5.1.75). Catalysed by tRNA dimethylallyltransferase: miaA (KXZ72_04850).
* Dimethylallyl diphosphate <=> 1-Hydroxy-2-methyl-2-butenyl 4-diphosphate. Dimethylallyl diphosphate + 2 Oxidized ferredoxin + H2O <=> 1-Hydroxy-2-methyl-2-butenyl 4-diphosphate + 2 Reduced ferredoxin + 2 H+ (R08210, EC 1.17.7.4). Catalysed by 4-hydroxy-3-methylbut-2-en-1-yl diphosphate reductase: KXZ72_13825.
* Menaquinone <=> Menaquinol. Menaquinone + H+ + NADH <=> Menaquinol + NAD+ (R02964, EC 1.6.5.2). Catalysed by NAD(P)H dehydrogenase (quinone): KXZ72_13870; NAD(P)H dehydrogenase (quinone): KXZ72_09005, KXZ72_13275.
* Phylloquinol <=> Phylloquinone. Phylloquinone + NADH + H+ <=> Phylloquinol + NAD+ (R03816, EC 1.6.5.2). Catalysed by NAD(P)H dehydrogenase (quinone): KXZ72_13870; NAD(P)H dehydrogenase (quinone): KXZ72_09005, KXZ72_13275.
* L-Valine <=> 3-Methyl-2-oxobutanoic acid. L-Valine + Pyruvate <=> 3-Methyl-2-oxobutanoic acid + L-Alanine (R01215, EC 2.6.1.66). Catalysed by alanine-synthesizing transaminase: KXZ72_02810.
* 2-Oxoglutarate <=> Succinyl-CoA. 2-Oxoglutarate + CoA + NAD+ <=> Succinyl-CoA + CO2 + NADH + H+ (R08549, EC 1.2.1.105). Catalysed by dihydrolipoyl dehydrogenase: lpdA; multifunctional 2-oxoglutarate metabolism enzyme: KXZ72_06365.
* L-Glutamate <=> 2-Oxoglutarate. 2 L-Glutamate + NADP+ <=> L-Glutamine + 2-Oxoglutarate + NADPH + H+ (R00114, EC 1.4.1.13). Catalysed by glutamate synthase (NADPH) large chain: gltB (KXZ72_02700); glutamate synthase (NADPH) small chain: KXZ72_02705.
* L-Glutamate <=> L-Glutamyl 5-phosphate. ATP + L-Glutamate <=> ADP + L-Glutamyl 5-phosphate (R00239, EC 2.7.2.11). Catalysed by glutamate 5-kinase: proB (KXZ72_01215).
* L-Glutamate <=> N-Acetyl-L-glutamate. Acetyl-CoA + L-Glutamate <=> CoA + N-Acetyl-L-glutamate (R00259, EC 2.3.1.1). Catalysed by amino-acid N-acetyltransferase: KXZ72_11195; glutamate N-acetyltransferase / amino-acid N-acetyltransferase: argJ (KXZ72_06190).
* N-Acetyl-L-glutamate <=> N-Acetyl-L-glutamate 5-phosphate. ATP + N-Acetyl-L-glutamate <=> ADP + N-Acetyl-L-glutamate 5-phosphate (R02649, EC 2.7.2.8). Catalysed by acetylglutamate kinase: argB (KXZ72_06185).
* Uroporphyrinogen I <=> Coproporphyrinogen I. Uroporphyrinogen I <=> Coproporphyrinogen I + 4 CO2 (R04972, EC 4.1.1.37). Catalysed by uroporphyrinogen decarboxylase: hemE.
* Coproporphyrinogen III <=> Coproporphyrin III. Coproporphyrinogen III + 3 Oxygen <=> Coproporphyrin III + 3 Hydrogen peroxide (R04178, EC 1.3.3.15). Catalysed by protoporphyrinogen/coproporphyrinogen III oxidase: KXZ72_01400.
* Heme <=> Heme O. Heme + H2O + trans,trans-Farnesyl diphosphate <=> Heme O + Diphosphate (R07411, EC 2.5.1.141). Catalysed by heme o synthase: cyoE (KXZ72_01735), KXZ72_03245.
* Heme O <=> Heme A. Heme O + H2O + 2 Acceptor <=> Heme A + 2 Reduced acceptor (R07412, EC 1.17.99.9). Catalysed by heme a synthase: KXZ72_03240.
* Heme <=> Biliverdin. Heme + 6 Reduced ferredoxin + 3 Oxygen + 6 H+ <=> Biliverdin + Fe2+ + CO + 6 Oxidized ferredoxin + 3 H2O (R11579, EC 1.14.15.20). Catalysed by heme oxygenase (biliverdin-producing, ferredoxin): KXZ72_10045.
* 3-Phospho-D-glycerate <=> 3-Phospho-D-glyceroyl phosphate. ATP + 3-Phospho-D-glycerate <=> ADP + 3-Phospho-D-glyceroyl phosphate (R01512, EC 2.7.2.3). Catalysed by phosphoglycerate kinase: KXZ72_03325.
* 3-Phospho-D-glycerate <=> 3-Phosphonooxypyruvate. 3-Phospho-D-glycerate + NAD+ <=> 3-Phosphonooxypyruvate + NADH + H+ (R01513, EC 1.1.1.95). Catalysed by D-3-phosphoglycerate dehydrogenase / 2-oxoglutarate reductase: KXZ72_13070, serA (KXZ72_14530).
* L-Serine <=> Pyruvate. L-Serine <=> Pyruvate + Ammonia (R00220, EC 4.3.1.17, 4.3.1.19). Catalysed by L-serine dehydratase: KXZ72_09740; threonine dehydratase: ilvA (KXZ72_13735).
* L-Serine <=> O-Phospho-L-serine. O-Phospho-L-serine + H2O <=> L-Serine + Orthophosphate (R00582, EC 3.1.3.3). Catalysed by phosphoserine phosphatase: serB (KXZ72_03110).
* O-Phospho-L-serine <=> 3-Phosphonooxypyruvate. O-Phospho-L-serine + 2-Oxoglutarate <=> 3-Phosphonooxypyruvate + L-Glutamate (R04173, EC 2.6.1.52). Catalysed by phosphoserine aminotransferase: serC (KXZ72_12700).
* L-Serine <=> L-Cysteine. L-Serine + Hydrogen sulfide <=> L-Cysteine + H2O (R00891, EC 4.2.1.22). Catalysed by cystathionine beta-synthase: KXZ72_07650.
* L-Serine <=> L-Cystathionine. L-Serine + L-Homocysteine <=> L-Cystathionine + H2O (R01290, EC 4.2.1.22). Catalysed by cystathionine beta-synthase: KXZ72_07650.
* L-Cystathionine <=> L-Homocysteine. L-Cystathionine + H2O <=> L-Homocysteine + Ammonia + Pyruvate (R01286, EC 4.4.1.13). Catalysed by cysteine-S-conjugate beta-lyase: KXZ72_09375.
* 2-(2'-Methylthio)ethylmalic acid <=> 3-(2'-Methylthio)ethylmalic acid (R08620, EC 4.2.1.170). Catalysed by 3-isopropylmalate/(R)-2-methylmalate dehydratase large subunit: leuC.
* 2-Oxo-5-methylthiopentanoic acid <=> Homomethionine. 2-Oxo-5-methylthiopentanoic acid + L-Amino acid <=> Homomethionine + 2-Oxo acid (R08622, EC 2.6.1.-). Catalysed by branched-chain amino acid aminotransferase: KXZ72_14560.
* D-Glycerate <=> 2-Phospho-D-glycerate. D-Glycerate + ATP <=> 2-Phospho-D-glycerate + ADP (R08572, EC 2.7.1.165). Catalysed by glycerate 2-kinase: KXZ72_13345.
* 2-Phospho-D-glycerate <=> Phosphoenolpyruvate. 2-Phospho-D-glycerate <=> Phosphoenolpyruvate + H2O (R00658, EC 4.2.1.11). Catalysed by enolase 1/2/3: eno (KXZ72_13670).
* 2-Phospho-D-glycerate <=> 3-Phospho-D-glycerate (R01518, EC 5.4.2.11). Catalysed by 2,3-bisphosphoglycerate-dependent phosphoglycerate mutase: KXZ72_12550.
* Ammonia <=> L-Glutamine. L-Glutamine + H2O <=> L-Glutamate + Ammonia (R00256, EC 3.5.1.2, 6.3.5.5). Catalysed by glutaminase: KXZ72_13230; carbamoyl-phosphate synthase large subunit: carB; carbamoyl-phosphate synthase small subunit: carA; phosphoribosylformylglycinamidine synthase subunit PurQ / glutaminase: purQ (KXZ72_10690).
* L-Proline <=> (S)-1-Pyrroline-5-carboxylate. L-Proline + NAD+ <=> (S)-1-Pyrroline-5-carboxylate + NADH + H+ (R01248, EC 1.5.1.2). Catalysed by pyrroline-5-carboxylate reductase: proC (KXZ72_08235).
* L-Proline <=> (S)-1-Pyrroline-5-carboxylate. L-Proline + NADP+ <=> (S)-1-Pyrroline-5-carboxylate + NADPH + H+ (R01251, EC 1.5.1.2). Catalysed by pyrroline-5-carboxylate reductase: proC.
* L-Proline <=> (S)-1-Pyrroline-5-carboxylate. L-Proline + Quinone <=> (S)-1-Pyrroline-5-carboxylate + Hydroquinone (R01253, EC 1.5.5.2). Catalysed by RHH-type transcriptional regulator, proline utilization regulon repressor / proline dehydrogenase / delta 1-pyrroline-5-carboxylate dehydrogenase: KXZ72_09220, KXZ72_12655.
* ATP + Glycerol <=> ADP + sn-Glycerol 3-phosphate (R00847, EC 2.7.1.30). Catalysed by glycerol kinase: glpK (KXZ72_07145).
* Links sn-Glycerol 3-phosphate and Glycerol. sn-Glycerol 3-phosphate + H2O <=> Glycerol + Orthophosphate (R00841, EC 3.1.3.21). Catalysed by glycerol-1-phosphatase: KXZ72_06040.
* Links D-Glyceraldehyde and D-Glycerate. D-Glyceraldehyde + NAD+ + H2O <=> D-Glycerate + NADH + H+ (R01752, EC 1.2.1.3). Catalysed by aldehyde dehydrogenase (NAD+): KXZ72_13655.
* Phosphatidate <=> CDP-diacylglycerol. CTP + Phosphatidate <=> Diphosphate + CDP-diacylglycerol (R01799, EC 2.7.7.41). Catalysed by phosphatidate cytidylyltransferase: KXZ72_00405.
* Phosphatidate <=> 1-Acyl-sn-glycerol 3-phosphate. Phosphatidate + CoA <=> 1-Acyl-sn-glycerol 3-phosphate + Acyl-CoA (R02241, EC 2.3.1.51). Catalysed by 1-acyl-sn-glycerol-3-phosphate acyltransferase: KXZ72_03735, KXZ72_05535.
* 1,2-Diacyl-sn-glycerol <=> Phosphatidate. ATP + 1,2-Diacyl-sn-glycerol <=> ADP + Phosphatidate (R02240, EC 2.7.1.107). Catalysed by diacylglycerol kinase (ATP): KXZ72_14600.
* ADP <=> ATP. ATP + NDP <=> ADP + Nucleoside triphosphate (R00331, EC 2.7.4.6). Catalysed by nucleoside-diphosphate kinase: ndk (KXZ72_01170).
* L-Glutamate 5-semialdehyde <=> L-Glutamyl 5-phosphate. L-Glutamate 5-semialdehyde + Orthophosphate + NADP+ <=> L-Glutamyl 5-phosphate + NADPH + H+ (R03313, EC 1.2.1.41). Catalysed by glutamate-5-semialdehyde dehydrogenase: KXZ72_01220.
* N-Acetyl-L-glutamate 5-semialdehyde <=> N-Acetyl-L-glutamate 5-phosphate. N-Acetyl-L-glutamate 5-semialdehyde + Orthophosphate + NADP+ <=> N-Acetyl-L-glutamate 5-phosphate + NADPH + H+ (R03443, EC 1.2.1.38). Catalysed by N-acetyl-gamma-glutamyl-phosphate reductase: argC (KXZ72_06195).
* sn-Glycerol 3-phosphate <=> Glycerone phosphate. sn-Glycerol 3-phosphate + NAD+ <=> Glycerone phosphate + NADH + H+ (R00842, EC 1.1.1.94). Catalysed by glycerol-3-phosphate dehydrogenase (NAD(P)+): KXZ72_00055.
* sn-Glycerol 3-phosphate <=> Glycerone phosphate. sn-Glycerol 3-phosphate + NADP+ <=> Glycerone phosphate + NADPH + H+ (R00844, EC 1.1.1.94). Catalysed by glycerol-3-phosphate dehydrogenase (NAD(P)+): KXZ72_00055.
* sn-Glycerol 3-phosphate <=> Glycerone phosphate. sn-Glycerol 3-phosphate + FAD <=> Glycerone phosphate + FADH2 (R00848, EC 1.1.5.3). Catalysed by glycerol-3-phosphate dehydrogenase: KXZ72_04075, KXZ72_07205, KXZ72_11805.
* D-Ribulose 5-phosphate <=> D-Xylulose 5-phosphate (R01529, EC 5.1.3.1). Catalysed by ribulose-phosphate 3-epimerase: rpe (KXZ72_02635).
* 2-Polyprenyl-6-methoxy-1,4-benzoquinone <=> 2-Polyprenyl-3-methyl-6-methoxy-1,4-benzoquinone. 2-Polyprenyl-6-methoxy-1,4-benzoquinone + S-Adenosyl-L-methionine <=> 2-Polyprenyl-3-methyl-6-methoxy-1,4-benzoquinone + S-Adenosyl-L-homocysteine (R08774). Catalysed by demethylmenaquinone methyltransferase / 2-methoxy-6-polyprenyl-1,4-benzoquinol methylase: KXZ72_08025.
* D-Fructose 6-phosphate <=> D-Fructose 1,6-bisphosphate. ATP + D-Fructose 6-phosphate <=> ADP + D-Fructose 1,6-bisphosphate (R00756, EC 2.7.1.11). Catalysed by ATP-dependent phosphofructokinase / diphosphate-dependent phosphofructokinase: KXZ72_05340.
* D-Fructose 1,6-bisphosphate <=> Glycerone phosphate + D-Glyceraldehyde 3-phosphate (R01068, EC 4.1.2.13). Catalysed by fructose-bisphosphate aldolase, class II: fbaA (KXZ72_13835).
* D-Glyceraldehyde 3-phosphate <=> Glycerone phosphate (R01015, EC 5.3.1.1). Catalysed by triosephosphate isomerase (TIM): tpiA (KXZ72_03320), KXZ72_07165.
* D-Glyceraldehyde 3-phosphate <=> 3-Phospho-D-glyceroyl phosphate. D-Glyceraldehyde 3-phosphate + Orthophosphate + NAD+ <=> 3-Phospho-D-glyceroyl phosphate + NADH + H+ (R01061, EC 1.2.1.12). Catalysed by glyceraldehyde 3-phosphate dehydrogenase (phosphorylating): gap (KXZ72_03330), KXZ72_03920.
* D-Glyceraldehyde 3-phosphate + D-Fructose 6-phosphate <=> D-Erythrose 4-phosphate + D-Xylulose 5-phosphate. D-Fructose 6-phosphate + D-Glyceraldehyde 3-phosphate <=> D-Erythrose 4-phosphate + D-Xylulose 5-phosphate (R01067, EC 2.2.1.1). Catalysed by transketolase: tkt (KXZ72_03250).
* D-Glyceraldehyde 3-phosphate + Sedoheptulose 7-phosphate <=> D-Xylulose 5-phosphate + D-Ribose 5-phosphate. Sedoheptulose 7-phosphate + D-Glyceraldehyde 3-phosphate <=> D-Ribose 5-phosphate + D-Xylulose 5-phosphate (R01641, EC 2.2.1.1). Catalysed by transketolase: tkt.
* D-Ribose 5-phosphate <=> 5-Phospho-alpha-D-ribose 1-diphosphate. ATP + D-Ribose 5-phosphate <=> AMP + 5-Phospho-alpha-D-ribose 1-diphosphate (R01049, EC 2.7.6.1). Catalysed by ribose-phosphate pyrophosphokinase: KXZ72_13490.
* D-Ribose 5-phosphate <=> D-Ribulose 5-phosphate (R01056, EC 5.3.1.6). Catalysed by ribose 5-phosphate isomerase B: KXZ72_00975, KXZ72_07170, KXZ72_09170.
* D-Glyceraldehyde 3-phosphate + Sedoheptulose 7-phosphate <=> D-Erythrose 4-phosphate + D-Fructose 6-phosphate. Sedoheptulose 7-phosphate + D-Glyceraldehyde 3-phosphate <=> D-Erythrose 4-phosphate + D-Fructose 6-phosphate (R08575, EC 2.2.1.2). Catalysed by transaldolase: tal (KXZ72_03255).
* D-Fructose 6-phosphate <=> D-Fructose 1,6-bisphosphate. D-Fructose 1,6-bisphosphate + H2O <=> D-Fructose 6-phosphate + Orthophosphate (R00762, EC 3.1.3.11). Catalysed by fructose-1,6-bisphosphatase II: KXZ72_13840, glpX (KXZ72_13845).
* D-Fructose 6-phosphate <=> D-Fructose 1,6-bisphosphate. Diphosphate + D-Fructose 6-phosphate <=> Orthophosphate + D-Fructose 1,6-bisphosphate (R00764, EC 2.7.1.90). Catalysed by ATP-dependent phosphofructokinase / diphosphate-dependent phosphofructokinase: KXZ72_05340.
* 2-Oxoadipate <=> Glutaryl-CoA. 2-Oxoadipate + CoA + NAD+ <=> Glutaryl-CoA + CO2 + NADH + H+ (R01933, EC 1.2.1.-). Catalysed by dihydrolipoyl dehydrogenase: lpdA.
* Glutaryl-CoA <=> Crotonoyl-CoA. Glutaryl-CoA + Electron-transferring flavoprotein <=> Crotonoyl-CoA + Reduced electron-transferring flavoprotein + CO2 (R02488, EC 1.3.8.6). Catalysed by glutaryl-CoA dehydrogenase: KXZ72_06670.
* Deacetylcephalosporin C <=> Cephalosporin C. Cephalosporin C + H2O <=> Deacetylcephalosporin C + Acetate (R03062, EC 3.1.1.41). Catalysed by cephalosporin-C deacetylase: KXZ72_04520.
* Indole <=> L-Tryptophan. L-Serine + Indole <=> L-Tryptophan + H2O (R00674, EC 4.2.1.20). Catalysed by tryptophan synthase alpha chain: trpA; tryptophan synthase beta chain: trpB.
* meso-2,6-Diaminoheptanedioate <=> L-2-Amino-6-oxoheptanedioate. meso-2,6-Diaminoheptanedioate + NADP+ + H2O <=> L-2-Amino-6-oxoheptanedioate + Ammonia + NADPH + H+ (R02755, EC 1.4.1.16). Catalysed by diaminopimelate dehydrogenase: KXZ72_01445.
* Propanoyl-CoA <=> (S)-Methylmalonyl-CoA. ATP + Propanoyl-CoA + HCO3- <=> ADP + Orthophosphate + (S)-Methylmalonyl-CoA (R01859, EC 6.4.1.3). Catalysed by acetyl-CoA/propionyl-CoA/long-chain acyl-CoA carboxylase, biotin carboxylase, biotin carboxyl carrier protein: KXZ72_04910, KXZ72_06880; propionyl-CoA/long-chain acyl-CoA carboxylase carboxyl transferase subunit: KXZ72_06845.
* Prephenate <=> 3-(4-Hydroxyphenyl)pyruvate. Prephenate + NAD+ <=> 3-(4-Hydroxyphenyl)pyruvate + CO2 + NADH + H+ (R01728, EC 1.3.1.12). Catalysed by prephenate dehydrogenase: KXZ72_05950.
* Isocitrate <=> Oxalosuccinate. Isocitrate + NADP+ <=> Oxalosuccinate + NADPH + H+ (R01899, EC 1.1.1.42). Catalysed by isocitrate dehydrogenase: KXZ72_12120.
* Oxalosuccinate <=> 2-Oxoglutarate. Oxalosuccinate <=> 2-Oxoglutarate + CO2 (R00268, EC 1.1.1.42). Catalysed by isocitrate dehydrogenase: KXZ72_12120.
* (S)-Malate <=> Oxaloacetate. (S)-Malate + Quinone <=> Oxaloacetate + Hydroquinone (R00361, EC 1.1.5.4). Catalysed by malate dehydrogenase (quinone): KXZ72_07480.
* (S)-Malate <=> Fumarate. (S)-Malate <=> Fumarate + H2O (R01082, EC 4.2.1.2). Catalysed by fumarate hydratase, class II: KXZ72_13800.
* D-Glucose 1-phosphate <=> alpha-D-Glucose 6-phosphate (R00959, EC 5.4.2.2). Catalysed by phosphoglucomutase: pgm (KXZ72_08975).
* alpha-D-Glucose 6-phosphate <=> beta-D-Glucose 6-phosphate (R02739, EC 5.3.1.9). Catalysed by glucose-6-phosphate isomerase: KXZ72_03260.
* beta-D-Glucose 6-phosphate <=> D-Glucono-1,5-lactone 6-phosphate. beta-D-Glucose 6-phosphate + NADP+ <=> D-Glucono-1,5-lactone 6-phosphate + NADPH + H+ (R02736, EC 1.1.1.363, 1.1.1.49). Catalysed by glucose-6-phosphate 1-dehydrogenase: zwf (KXZ72_03265).
* D-Glucono-1,5-lactone 6-phosphate <=> 6-Phospho-D-gluconate. D-Glucono-1,5-lactone 6-phosphate + H2O <=> 6-Phospho-D-gluconate (R02035, EC 3.1.1.31). Catalysed by 6-phosphogluconolactonase: pgl (KXZ72_03275).
* 6-Phospho-D-gluconate <=> D-Ribulose 5-phosphate. 6-Phospho-D-gluconate + NADP+ <=> D-Ribulose 5-phosphate + CO2 + NADPH + H+ (R01528, EC 1.1.1.44). Catalysed by 6-phosphogluconate dehydrogenase: gnd (KXZ72_09640), gndA (KXZ72_13550).
* 6-Phospho-D-gluconate <=> D-Ribulose 5-phosphate. 6-Phospho-D-gluconate + NAD+ <=> D-Ribulose 5-phosphate + CO2 + NADH + H+ (R10221, EC 1.1.1.343). Catalysed by 6-phosphogluconate dehydrogenase: gnd, gndA.
* beta-D-Glucose 6-phosphate <=> D-Glucono-1,5-lactone 6-phosphate. beta-D-Glucose 6-phosphate + NAD+ <=> D-Glucono-1,5-lactone 6-phosphate + NADH + H+ (R10907, EC 1.1.1.363). Catalysed by glucose-6-phosphate 1-dehydrogenase: zwf.
* alpha-D-Glucose 6-phosphate <=> beta-D-Fructose 6-phosphate (R02740, EC 5.3.1.9). Catalysed by glucose-6-phosphate isomerase: KXZ72_03260.
* alpha-D-Glucose 6-phosphate <=> D-Fructose 6-phosphate (R13199, EC 5.3.1.9). Catalysed by glucose-6-phosphate isomerase: KXZ72_03260.
* D-Glucose 1-phosphate <=> D-Glucose 6-phosphate (R08639, EC 5.4.2.2). Catalysed by phosphoglucomutase: pgm.
* D-Glucose 6-phosphate <=> D-Glucose. ATP + D-Glucose <=> ADP + D-Glucose 6-phosphate (R00299, EC 2.7.1.2). Catalysed by glucokinase: KXZ72_03740, KXZ72_06375, KXZ72_08495, KXZ72_08590.
* D-Gluconic acid <=> 6-Phospho-D-gluconate. ATP + D-Gluconic acid <=> ADP + 6-Phospho-D-gluconate (R01737, EC 2.7.1.12). Catalysed by gluconokinase: KXZ72_08115.
* D-Glucose 6-phosphate <=> D-Fructose 6-phosphate (R00771, EC 5.3.1.9). Catalysed by glucose-6-phosphate isomerase: KXZ72_03260.
* 1D-myo-Inositol 3-phosphate <=> myo-Inositol. 1D-myo-Inositol 3-phosphate + H2O <=> myo-Inositol + Orthophosphate (R01187, EC 3.1.3.25). Catalysed by myo-inositol-1(or 4)-monophosphatase: KXZ72_02880, KXZ72_07890.
* Starch <=> Maltose + Dextrin. Starch <=> Dextrin + Maltose (R02112, EC 3.2.1.1). Catalysed by maltose alpha-D-glucosyltransferase / alpha-amylase: treS (KXZ72_03090).
* Maltodextrin <=> Maltose. Maltodextrin + H2O <=> Maltose (R11262, EC 3.2.1.1). Catalysed by maltose alpha-D-glucosyltransferase / alpha-amylase: treS.
* L-Homoserine <=> O-Succinyl-L-homoserine. Succinyl-CoA + L-Homoserine <=> CoA + O-Succinyl-L-homoserine (R01777, EC 2.3.1.46). Catalysed by homoserine O-acetyltransferase/O-succinyltransferase: KXZ72_06275.
* O-Succinyl-L-homoserine <=> Succinate + L-Cystathionine. O-Succinyl-L-homoserine + L-Cysteine <=> L-Cystathionine + Succinate (R03260, EC 2.5.1.48). Catalysed by cystathionine gamma-synthase: KXZ72_07645.
* Succinate <=> Succinyl-CoA. ATP + Succinate + CoA <=> ADP + Orthophosphate + Succinyl-CoA (R00405, EC 6.2.1.5). Catalysed by succinyl-CoA synthetase alpha subunit: sucD (KXZ72_12035); succinyl-CoA synthetase beta subunit: sucC (KXZ72_12030).
* Succinate <=> Fumarate. Quinone + Succinate <=> Hydroquinone + Fumarate (R02164, EC 1.3.5.1). Catalysed by succinate dehydrogenase flavoprotein subunit: KXZ72_04390, sdhA (KXZ72_07070); succinate dehydrogenase iron-sulfur subunit: KXZ72_07075; succinate dehydrogenase cytochrome b subunit: sdhC (KXZ72_07060); succinate dehydrogenase membrane anchor subunit: KXZ72_07065.
* L-Threonine <=> Glycine. L-Threonine <=> Glycine + Acetaldehyde (R00751, EC 4.1.2.48). Catalysed by threonine aldolase: KXZ72_10280.
* L-Threonine <=> 2-Oxobutanoate. L-Threonine <=> 2-Oxobutanoate + Ammonia (R00996, EC 4.3.1.19). Catalysed by threonine dehydratase: ilvA.
* beta-Citronellol <=> (R)-(+)-Citronellal. beta-Citronellol + NAD+ <=> (R)-(+)-Citronellal + NADH + H+ (R10125, EC 1.1.1.-). Catalysed by citronellol/citronellal dehydrogenase: KXZ72_09230.
* Penicillin <=> Penicilloic acid. Penicillin + H2O <=> Penicilloic acid (R06363, EC 3.5.2.6). Catalysed by beta-lactamase class A: KXZ72_09415.
* Fe-coproporphyrin III <=> Coproporphyrin III. Fe-coproporphyrin III + 2 H+ <=> Coproporphyrin III + Fe2+ (R11329, EC 4.99.1.9). Catalysed by protoporphyrin/coproporphyrin ferrochelatase: KXZ72_01410.
* Aminofructose 6-phosphate <=> Iminoerythrose 4-phosphate. Aminofructose 6-phosphate + D-Ribose 5-phosphate <=> Iminoerythrose 4-phosphate + Sedoheptulose 7-phosphate (R06590, EC 2.2.1.1). Catalysed by transketolase: tkt.
* AMP <=> ADP. ATP + AMP <=> 2 ADP (R00127, EC 2.7.4.3). Catalysed by adenylate kinase: KXZ72_11560.
* IMP <=> 1-(5'-Phosphoribosyl)-5-formamido-4-imidazolecarboxamide. IMP + H2O <=> 1-(5'-Phosphoribosyl)-5-formamido-4-imidazolecarboxamide (R01127, EC 3.5.4.10). Catalysed by phosphoribosylaminoimidazolecarboxamide formyltransferase / IMP cyclohydrolase: purH (KXZ72_12060).
* IMP <=> Xanthosine 5'-phosphate. IMP + NAD+ + H2O <=> Xanthosine 5'-phosphate + NADH + H+ (R01130, EC 1.1.1.205). Catalysed by IMP dehydrogenase: guaB (KXZ72_11750), KXZ72_11800.
* Xanthosine 5'-phosphate <=> Xanthine. Xanthosine 5'-phosphate + Diphosphate <=> Xanthine + 5-Phospho-alpha-D-ribose 1-diphosphate (R02142, EC 2.4.2.8). Catalysed by hypoxanthine phosphoribosyltransferase: hpt (KXZ72_11085).
* Xanthosine 5'-phosphate <=> Xanthosine. Xanthosine 5'-phosphate + H2O <=> Xanthosine + Orthophosphate (R02719, EC 3.1.3.5). Catalysed by 5'-nucleotidase: KXZ72_10360.
* Xanthosine <=> Xanthine. Xanthosine + Orthophosphate <=> Xanthine + alpha-D-Ribose 1-phosphate (R02297, EC 2.4.2.1). Catalysed by purine-nucleoside phosphorylase: KXZ72_06895.
* L-Asparagine <=> L-Aspartate. ATP + L-Aspartate + L-Glutamine + H2O <=> AMP + Diphosphate + L-Asparagine + L-Glutamate (R00578, EC 6.3.5.4). Catalysed by asparagine synthase (glutamine-hydrolysing): KXZ72_12795.
* (S)-Lactate <=> Pyruvate. (S)-Lactate + NAD+ <=> Pyruvate + NADH + H+ (R00703, EC 1.1.1.27). Catalysed by L-lactate dehydrogenase: KXZ72_09245.
* Ethanol <=> Acetaldehyde. Ethanol + NADP+ <=> Acetaldehyde + NADPH + H+ (R00746, EC 1.1.1.2). Catalysed by alcohol dehydrogenase (NADP+): KXZ72_08505.
* Ethanol <=> Acetaldehyde. Ethanol + NAD+ <=> Acetaldehyde + NADH + H+ (R00754, EC 1.1.1.1). Catalysed by alcohol dehydrogenase, propanol-preferring: adhP (KXZ72_01285), KXZ72_05995.
* 5-Phosphoribosylamine <=> 5-Phospho-alpha-D-ribose 1-diphosphate. 5-Phosphoribosylamine + Diphosphate + L-Glutamate <=> L-Glutamine + 5-Phospho-alpha-D-ribose 1-diphosphate + H2O (R01072, EC 2.4.2.14). Catalysed by amidophosphoribosyltransferase: purF (KXZ72_10790).
* L-Leucine <=> 4-Methyl-2-oxopentanoate. L-Leucine + 2-Oxoglutarate <=> 4-Methyl-2-oxopentanoate + L-Glutamate (R01090, EC 2.6.1.42). Catalysed by branched-chain amino acid aminotransferase: KXZ72_14560.
* Butanoyl-CoA <=> Crotonoyl-CoA. Butanoyl-CoA + FAD <=> FADH2 + Crotonoyl-CoA (R01175, EC 1.3.3.6). Catalysed by acyl-CoA oxidase: KXZ72_11000.
* alpha-D-Glucose <=> beta-D-Glucose (R01602, EC 5.1.3.3). Catalysed by aldose 1-epimerase: KXZ72_12335.
* beta-D-Glucose <=> beta-D-Glucose 6-phosphate. ATP + beta-D-Glucose <=> ADP + beta-D-Glucose 6-phosphate (R01600, EC 2.7.1.2). Catalysed by glucokinase: KXZ72_03740, KXZ72_06375, KXZ72_08495, KXZ72_08590.
* beta-D-Glucose <=> beta-D-Glucose 6-phosphate. Polyphosphate + beta-D-Glucose <=> Polyphosphate + beta-D-Glucose 6-phosphate (R02187, EC 2.7.1.63). Catalysed by polyphosphate glucokinase: KXZ72_01975.
* Apo-[acyl-carrier protein] <=> Acyl-carrier protein. CoA + Apo-[acyl-carrier protein] <=> Adenosine 3',5'-bisphosphate + Acyl-carrier protein (R01625, EC 2.7.8.7). Catalysed by holo-[acyl-carrier protein] synthase: KXZ72_11675.
* alpha-D-Glucose <=> alpha-D-Glucose 6-phosphate. ATP + alpha-D-Glucose <=> ADP + alpha-D-Glucose 6-phosphate (R01786, EC 2.7.1.2). Catalysed by glucokinase: KXZ72_03740, KXZ72_06375, KXZ72_08495, KXZ72_08590.
* alpha-D-Glucose <=> alpha-D-Glucose 6-phosphate. Polyphosphate + alpha-D-Glucose <=> Polyphosphate + alpha-D-Glucose 6-phosphate (R02189, EC 2.7.1.63). Catalysed by polyphosphate glucokinase: KXZ72_01975.
* N-Acetylornithine <=> N-Acetyl-L-glutamate 5-semialdehyde. N-Acetylornithine + 2-Oxoglutarate <=> N-Acetyl-L-glutamate 5-semialdehyde + L-Glutamate (R02283, EC 2.6.1.11). Catalysed by acetylornithine/N-succinyldiaminopimelate aminotransferase: KXZ72_06180.
* Prunasin <=> Mandelonitrile. Prunasin + H2O <=> Mandelonitrile + D-Glucose (R02558, EC 3.2.1.21). Catalysed by beta-glucosidase: KXZ72_12725, KXZ72_12895; beta-glucosidase: KXZ72_01775.
* (R,R)-Butane-2,3-diol <=> (R)-Acetoin. (R,R)-Butane-2,3-diol + NAD+ <=> (R)-Acetoin + NADH + H+ (R02946, EC 1.1.1.4). Catalysed by (R,R)-butanediol dehydrogenase / meso-butanediol dehydrogenase / diacetyl reductase: KXZ72_03910.
* Prunasin <=> Amygdalin. Prunasin + D-Glucose <=> Amygdalin + H2O (R02985, EC 3.2.1.21). Catalysed by beta-glucosidase: KXZ72_12725, KXZ72_12895; beta-glucosidase: KXZ72_01775.
* Links (S)-2-Methylbutanoyl-CoA and CoA. (S)-2-Methylbutanoyl-CoA + Enzyme N6-(dihydrolipoyl)lysine <=> CoA + [Dihydrolipoyllysine-residue (2-methylpropanoyl)transferase] S-(2-methylbutanoyl)dihydrolipoyllysine (R03174, EC 2.3.1.168). Catalysed by 2-oxoisovalerate dehydrogenase E2 component (dihydrolipoyl transacylase): KXZ72_09945.
* 5-Phosphoribosylamine <=> 5'-Phosphoribosylglycinamide. ATP + 5-Phosphoribosylamine + Glycine <=> ADP + Orthophosphate + 5'-Phosphoribosylglycinamide (R04144, EC 6.3.4.13). Catalysed by phosphoribosylamine---glycine ligase: purD (KXZ72_10745).
* 5'-Phosphoribosylglycinamide <=> 5'-Phosphoribosyl-N-formylglycinamide. 10-Formyltetrahydrofolate + 5'-Phosphoribosylglycinamide <=> Tetrahydrofolate + 5'-Phosphoribosyl-N-formylglycinamide (R04325, EC 2.1.2.2). Catalysed by phosphoribosylglycinamide formyltransferase 1: purN (KXZ72_12055).
* 5'-Phosphoribosyl-N-formylglycinamide <=> 2-(Formamido)-N1-(5'-phosphoribosyl)acetamidine. ATP + 5'-Phosphoribosyl-N-formylglycinamide + L-Glutamine + H2O <=> ADP + Orthophosphate + 2-(Formamido)-N1-(5'-phosphoribosyl)acetamidine + L-Glutamate (R04463, EC 6.3.5.3). Catalysed by phosphoribosylformylglycinamidine synthase subunit PurS: purS (KXZ72_10695); phosphoribosylformylglycinamidine synthase subunit PurQ / glutaminase: purQ; phosphoribosylformylglycinamidine synthase subunit PurL: purL (KXZ72_10675).
* 2-(Formamido)-N1-(5'-phosphoribosyl)acetamidine <=> Aminoimidazole ribotide. ATP + 2-(Formamido)-N1-(5'-phosphoribosyl)acetamidine <=> ADP + Orthophosphate + Aminoimidazole ribotide (R04208, EC 6.3.3.1). Catalysed by phosphoribosylformylglycinamidine cyclo-ligase: purM (KXZ72_10785).
* Aminoimidazole ribotide <=> 5-Carboxyamino-1-(5-phospho-D-ribosyl)imidazole. ATP + Aminoimidazole ribotide + HCO3- <=> ADP + Orthophosphate + 5-Carboxyamino-1-(5-phospho-D-ribosyl)imidazole (R07404, EC 6.3.4.18). Catalysed by 5-(carboxyamino)imidazole ribonucleotide synthase: KXZ72_06825.
* 5-Carboxyamino-1-(5-phospho-D-ribosyl)imidazole <=> 1-(5-Phospho-D-ribosyl)-5-amino-4-imidazolecarboxylate (R07405, EC 5.4.99.18). Catalysed by 5-(carboxyamino)imidazole ribonucleotide mutase: purE (KXZ72_06820).
* 1-(5-Phospho-D-ribosyl)-5-amino-4-imidazolecarboxylate <=> 1-(5'-Phosphoribosyl)-5-amino-4-(N-succinocarboxamide)-imidazole. ATP + 1-(5-Phospho-D-ribosyl)-5-amino-4-imidazolecarboxylate + L-Aspartate <=> ADP + Orthophosphate + 1-(5'-Phosphoribosyl)-5-amino-4-(N-succinocarboxamide)-imidazole (R04591, EC 6.3.2.6). Catalysed by phosphoribosylaminoimidazole-succinocarboxamide synthase: KXZ72_10715.
* 1-(5'-Phosphoribosyl)-5-amino-4-(N-succinocarboxamide)-imidazole <=> 1-(5'-Phosphoribosyl)-5-amino-4-imidazolecarboxamide. 1-(5'-Phosphoribosyl)-5-amino-4-(N-succinocarboxamide)-imidazole <=> Fumarate + 1-(5'-Phosphoribosyl)-5-amino-4-imidazolecarboxamide (R04559, EC 4.3.2.2). Catalysed by adenylosuccinate lyase: purB (KXZ72_09915).
* 1-(5'-Phosphoribosyl)-5-amino-4-imidazolecarboxamide <=> 1-(5'-Phosphoribosyl)-5-formamido-4-imidazolecarboxamide. 10-Formyltetrahydrofolate + 1-(5'-Phosphoribosyl)-5-amino-4-imidazolecarboxamide <=> Tetrahydrofolate + 1-(5'-Phosphoribosyl)-5-formamido-4-imidazolecarboxamide (R04560, EC 2.1.2.3). Catalysed by phosphoribosylaminoimidazolecarboxamide formyltransferase / IMP cyclohydrolase: purH.
* 2-Octaprenyl-6-methoxy-1,4-benzoquinone <=> 2-Octaprenyl-3-methyl-6-methoxy-1,4-benzoquinone. 2-Octaprenyl-6-methoxy-1,4-benzoquinone + S-Adenosyl-L-methionine <=> 2-Octaprenyl-3-methyl-6-methoxy-1,4-benzoquinone + S-Adenosyl-L-homocysteine (R04990). Catalysed by demethylmenaquinone methyltransferase / 2-methoxy-6-polyprenyl-1,4-benzoquinol methylase: KXZ72_08025.
* meso-2,3-Butanediol <=> (S)-Acetoin. meso-2,3-Butanediol + NAD+ <=> (S)-Acetoin + NADH + H+ (R10504, EC 1.1.1.-). Catalysed by (R,R)-butanediol dehydrogenase / meso-butanediol dehydrogenase / diacetyl reductase: KXZ72_03910.
* Very-long-chain acyl-CoA <=> Very-long-chain alpha-carboxyacyl-CoA. ATP + Very-long-chain acyl-CoA + HCO3- <=> ADP + Orthophosphate + Very-long-chain alpha-carboxyacyl-CoA (R13256, EC 6.4.1.-). Catalysed by acetyl-CoA/propionyl-CoA/long-chain acyl-CoA carboxylase, biotin carboxylase, biotin carboxyl carrier protein: KXZ72_04910, KXZ72_06880; propionyl-CoA/long-chain acyl-CoA carboxylase carboxyl transferase subunit: KXZ72_06845.
* UDP-glucose <=> D-Glucose 1-phosphate. UTP + D-Glucose 1-phosphate <=> Diphosphate + UDP-glucose (R00289, EC 2.7.7.9). Catalysed by UTP--glucose-1-phosphate uridylyltransferase: galU (KXZ72_13035).
* D-Fructose <=> D-Fructose 6-phosphate. ATP + D-Fructose <=> ADP + D-Fructose 6-phosphate (R00760, EC 2.7.1.4). Catalysed by fructokinase: KXZ72_08535, KXZ72_14590.
* UDP-glucose <=> alpha,alpha'-Trehalose 6-phosphate. UDP-glucose + alpha-D-Glucose 6-phosphate <=> UDP + alpha,alpha'-Trehalose 6-phosphate (R02737, EC 2.4.1.15). Catalysed by trehalose 6-phosphate synthase: otsA (KXZ72_14490).
* alpha,alpha'-Trehalose 6-phosphate <=> alpha,alpha-Trehalose. alpha,alpha'-Trehalose 6-phosphate + H2O <=> alpha,alpha-Trehalose + Orthophosphate (R02778, EC 3.1.3.12). Catalysed by trehalose 6-phosphate phosphatase: otsB (KXZ72_14495).
* (S)-3-Methyl-2-oxopentanoic acid + Enzyme N6-(lipoyl)lysine <=> [Dihydrolipoyllysine-residue (2-methylpropanoyl)transferase] S-(2-methylbutanoyl)dihydrolipoyllysine + CO2 (R04225, EC 1.2.4.4). Catalysed by 2-oxoisovalerate dehydrogenase E1 component subunit alpha: KXZ72_09935; 2-oxoisovalerate dehydrogenase E1 component subunit beta: KXZ72_09940; 2-oxoisovalerate dehydrogenase E1 component: KXZ72_09320.
* Enzyme N6-(dihydrolipoyl)lysine + NAD+ <=> Enzyme N6-(lipoyl)lysine + NADH + H+ (R07618, EC 1.8.1.4). Catalysed by dihydrolipoyl dehydrogenase: lpdA.

Modules complete in this genome:
* Valine/isoleucine biosynthesis, pyruvate => valine / 2-oxobutanoate => isoleucine (M00019)
* Cysteine biosynthesis, serine => cysteine (M00021)
* C10-C20 isoprenoid biosynthesis, bacteria (M00364)
* C10-C20 isoprenoid biosynthesis, archaea (M00365)
* Histidine biosynthesis, PRPP => histidine (M00026)
* Glyoxylate cycle (M00012)
* Threonine biosynthesis, aspartate => homoserine => threonine (M00018)
* C5 isoprenoid biosynthesis, non-mevalonate pathway (M00096)
* Leucine biosynthesis, 2-oxoisovalerate => 2-oxoisocaproate (M00432)
* dTDP-L-Rha biosynthesis, Glc-1P => dTDP-L-Rha (M00793)
